Path2Models BMID000000142718: Biosynthesis of vancomycin group antibiotics
Organism: Cylindrospermum stagnale PCC 7417
1 reaction and 2 genes.
The model assigns no subsystems; reactions are grouped by the KEGG pathway of their KEGG reaction, so a group may be only a fragment of its pathway. Arrows are two-way because the pipeline did not curate directions.

- H2O + dTDP-4-dehydro-6-deoxy-alpha-D-glucose <-> dTDP-alpha-D-glucose in the intracellular. dTDPglucose 4,6-hydro-lyase (EC 4.2.1.46), encoded by Cylst_3188 or Cylst_5995.

Genes: Cylst_3188, Cylst_5995